Nucleotide metabolism - Bacillus sp. RZ2MS9
KEGG pathway bacr01232
Organism: Bacillus sp. RZ2MS9 (Prokaryotes > Bacteria > Bacilli > Bacillus)
The steps and any description are KEGG's general ones. This genome's genes are matched to them by orthology.
Only part of this genome's gene assignments is listed here.
Class: Pathway map

[Pyrimidine ribonucleotide biosynthesis, UMP => UDP/UTP,CDP/CTP (module M00052, complete in this genome)]
1. UMP <=> UDP. ATP + UMP <=> ADP + UDP (R00158, EC 2.7.4.22). Catalysed by uridylate kinase: pyrH (BHV55_09130), pyrH (BHV55_19165).
2. UDP <=> UTP. ATP + UDP <=> ADP + UTP (R00156, EC 2.7.4.6). Catalysed by nucleoside-diphosphate kinase: ndk (BHV55_07985).
3. UTP => CTP. ATP + UTP + Ammonia <=> ADP + Orthophosphate + CTP (R00571, EC 6.3.4.2). Catalysed by CTP synthase: pyrG (BHV55_26585). Alternatively: ATP + UTP + L-Glutamine + H2O <=> ADP + Orthophosphate + CTP + L-Glutamate (R00573, EC 6.3.4.2). Catalysed by CTP synthase: pyrG.
4. CTP <=> CDP. ATP + CDP <=> ADP + CTP (R00570, EC 2.7.4.6). Catalysed by nucleoside-diphosphate kinase: ndk.

[Adenine ribonucleotide biosynthesis, IMP => ADP,ATP (module M00049, complete in this genome)]
1. IMP => N6-(1,2-Dicarboxyethyl)-AMP. Reaction R01135.
2. N6-(1,2-Dicarboxyethyl)-AMP => AMP. N6-(1,2-Dicarboxyethyl)-AMP <=> Fumarate + AMP (R01083, EC 4.3.2.2). Catalysed by adenylosuccinate lyase: purB (BHV55_01710).
3. AMP <=> ADP. Reaction R00127 or R00333.
4. ADP <=> ATP. ATP + NDP <=> ADP + Nucleoside triphosphate (R00331, EC 2.7.4.6). Catalysed by nucleoside-diphosphate kinase: ndk.

[Deoxyribonucleotide biosynthesis, ADP/GDP/CDP/UDP => dATP/dGTP/dCTP/dUTP (module M00053, partly present)]
1. ADP => dADP. Reaction R02017.
2. dADP <=> dATP. ATP + dADP <=> ADP + dATP (R01137, EC 2.7.4.6). Catalysed by nucleoside-diphosphate kinase: ndk.
3. New starting compound: GDP => dGDP. Reaction R02019.
4. dGDP <=> dGTP. ATP + dGDP <=> ADP + dGTP (R01857, EC 2.7.4.6). Catalysed by nucleoside-diphosphate kinase: ndk.
5. New starting compound: CDP => dCDP. Reaction R02024.
6. dCDP <=> dCTP. ATP + dCDP <=> ADP + dCTP (R02326, EC 2.7.4.6). Catalysed by nucleoside-diphosphate kinase: ndk.
7. New starting compound: UDP <=> dUDP. Reaction R02018.
8. dUDP <=> dUTP. ATP + dUDP <=> ADP + dUTP (R02331, EC 2.7.4.6). Catalysed by nucleoside-diphosphate kinase: ndk.

[Guanine ribonucleotide biosynthesis, IMP => GDP,GTP (module M00050, partly present)]
1. IMP => Xanthosine 5'-phosphate. Reaction R01130.
2. Xanthosine 5'-phosphate => GMP. ATP + Xanthosine 5'-phosphate + Ammonia <=> AMP + Diphosphate + GMP (R01230, EC 6.3.5.2). Catalysed by GMP synthase (glutamine-hydrolysing): guaA (BHV55_01520). Alternatively: ATP + Xanthosine 5'-phosphate + L-Glutamine + H2O <=> AMP + Diphosphate + GMP + L-Glutamate (R01231, EC 6.3.5.2). Catalysed by GMP synthase (glutamine-hydrolysing): guaA.
3. GMP <=> GDP. Reaction R00332.
4. GDP <=> GTP. ATP + GDP <=> ADP + GTP (R00330, EC 2.7.4.6). Catalysed by nucleoside-diphosphate kinase: ndk.

[Further reactions]
- dTDP <=> dTTP. ATP + dTDP <=> ADP + dTTP (R02093, EC 2.7.4.6). Catalysed by nucleoside-diphosphate kinase: ndk.
- Inosine <=> Hypoxanthine. Inosine + Orthophosphate <=> Hypoxanthine + alpha-D-Ribose 1-phosphate (R01863, EC 2.4.2.1). Catalysed by purine-nucleoside phosphorylase: deoD (BHV55_07725).
- Guanosine <=> Guanine. Guanosine + Orthophosphate <=> Guanine + alpha-D-Ribose 1-phosphate (R02147, EC 2.4.2.1). Catalysed by purine-nucleoside phosphorylase: deoD.
- Adenine => Hypoxanthine. Adenine + H2O <=> Hypoxanthine + Ammonia (R01244, EC 3.5.4.2). Catalysed by adenine deaminase: BHV55_14975.
- Hypoxanthine => IMP. IMP + Diphosphate <=> Hypoxanthine + 5-Phospho-alpha-D-ribose 1-diphosphate (R01132, EC 2.4.2.8). Catalysed by hypoxanthine phosphoribosyltransferase: hpt (BHV55_00365), hpt (BHV55_24045).
- GMP => IMP. IMP + Ammonia + NADP+ <=> GMP + NADPH + H+ (R01134, EC 1.7.1.7). Catalysed by GMP reductase: guaC (BHV55_27150).
- Deoxyguanosine <=> Guanine. Deoxyguanosine + Orthophosphate <=> Guanine + 2-Deoxy-D-ribose 1-phosphate (R01969, EC 2.4.2.1). Catalysed by purine-nucleoside phosphorylase: deoD.
- Guanine => GMP. GMP + Diphosphate <=> Guanine + 5-Phospho-alpha-D-ribose 1-diphosphate (R01229, EC 2.4.2.8). Catalysed by hypoxanthine phosphoribosyltransferase: hpt.
- Uracil => UMP. UMP + Diphosphate <=> Uracil + 5-Phospho-alpha-D-ribose 1-diphosphate (R00966, EC 2.4.2.9). Catalysed by uracil phosphoribosyltransferase: upp (BHV55_26470); pyrimidine operon attenuation protein / uracil phosphoribosyltransferase: pyrR (BHV55_19505).
- Adenosine <=> Adenine. Adenosine + Orthophosphate <=> Adenine + alpha-D-Ribose 1-phosphate (R01561, EC 2.4.2.1). Catalysed by purine-nucleoside phosphorylase: deoD.
- Xanthine => Xanthosine 5'-phosphate. Xanthosine 5'-phosphate + Diphosphate <=> Xanthine + 5-Phospho-alpha-D-ribose 1-diphosphate (R02142, EC 2.4.2.8). Catalysed by hypoxanthine phosphoribosyltransferase: hpt.
- Xanthosine <=> Xanthine. Xanthosine + Orthophosphate <=> Xanthine + alpha-D-Ribose 1-phosphate (R02297, EC 2.4.2.1). Catalysed by purine-nucleoside phosphorylase: deoD.
- dIDP <=> dITP. ATP + dIDP <=> ADP + dITP (R03530, EC 2.7.4.6). Catalysed by nucleoside-diphosphate kinase: ndk.
- Deoxyinosine <=> Hypoxanthine. Deoxyinosine + Orthophosphate <=> Hypoxanthine + 2-Deoxy-D-ribose 1-phosphate (R02748, EC 2.4.2.1). Catalysed by purine-nucleoside phosphorylase: deoD.
- IDP <=> ITP. ATP + IDP <=> ADP + ITP (R00722, EC 2.7.4.6). Catalysed by nucleoside-diphosphate kinase: ndk.
- Deoxyadenosine <=> Adenine. Deoxyadenosine + Orthophosphate <=> Adenine + 2-Deoxy-D-ribose 1-phosphate (R02557, EC 2.4.2.1). Catalysed by purine-nucleoside phosphorylase: deoD.

[Modules complete in this genome]
- Adenine ribonucleotide biosynthesis, IMP => ADP,ATP (M00049)
- Pyrimidine ribonucleotide biosynthesis, UMP => UDP/UTP,CDP/CTP (M00052)
